One subsystem of AGORA2 Salmonella enterica subsp enterica serovar Saintpaul str SARA23, a genome-scale metabolic model of Salmonella enterica subsp enterica serovar Saintpaul str SARA23, version 2.01: 22 reactions and 26 genes.

reaction | equation | compartment | EC | gene rule | PMID
2-oxodipate:lipoamide 2-oxidoreductase(decarboxylating and acceptor-succinylating) | 2-oxoadipate(2-) + CoA + NAD+ → CO2 + glutaryl-CoA(5-) + NADH | cytosol | - | WP_000972958.1 | -
Lysine biosynthesis AAA pathway 2/AcetylCoA to Lysine | N2-Acetyl-L-aminoadipyl-delta-phosphate + NADPH → N2-Acetyl-L-aminoadipate semialdehyde + NADP+ + phosphate | cytosol | - | WP_001289141.1 or WP_000799940.1 or SESPA_RS25035 | -
N2-(D-1-carboxylethyl)-L-lysine:NADP+ oxidoreductase (L-lysine-forming) | H2O + Lysopine + NADP+ ⇌ H+ + L-lysine + NADPH + Pyruvate | cytosol | - | WP_000412195.1 or SESPA_RS10775 | -
Lysine 2,3-aminomutase (EC 5.4.3.2) | L-lysine ⇌ (3S)-3,6-Diaminohexanoate | cytosol | 5.4.3.2 | SESPA_RS07725 | -
lysine decarboxylase | H+ + L-lysine → 1,5-Diaminopentane + CO2 | cytosol | 4.1.1.18 | (WP_001278580.1 or WP_000978690.1) or SESPA_RS20845 or SESPA_RS10105 | -
Cadaverine aminotranferase | 1,5-Diaminopentane + 2-Oxoglutarate → L-glutamate + H2O + H+ + Piperideine | cytosol | - | - | -
5-aminopentanoate:2-oxoglutarate aminotransferase | 5-Aminopentanoate + 2-Oxoglutarate ⇌ L-glutamate + 5-Oxopentanoate | cytosol | 2.6.1.48 | - | -
succinyldiaminopimelate transaminase | 2-Oxoglutarate + N-Succinyl-LL-2,6-diaminoheptanedioate ⇌ L-glutamate + N-Succinyl-2-L-amino-6-oxoheptanedioate | cytosol | 2.6.1.17 | 439846.4.3956_8.peg | -
glutarate-semialdehyde:NAD+ oxidoreductase | H2O + NAD+ + 5-Oxopentanoate ⇌ Glutarate + 2 H+ + NADH | cytosol | 1.2.1.20 | - | -
glutaryl-CoA synthetase | ATP + CoA + Glutarate → ADP + glutaryl-CoA(5-) + phosphate | cytosol | 6.2.1.6 | - | -
Piperideine dehydrogenase | 2 H2O + NAD+ + Piperideine → 5-Aminopentanoate + H+ + NADH | cytosol | 1.5.1 | - | -
Lysine racemase | L-lysine ⇌ D-lysine | cytosol | - | SESPA_RS27090 or SESPA_RS20045 | -
D-2,6-Diaminohexanoic acid 5,6-aminomutase | D-lysine ⇌ 2,5-Diaminohexanoate | cytosol | - | WP_000045262.1 | -
4-hydroxy-tetrahydrodipicolinate synthase | L-Aspartate 4-semialdehyde + Pyruvate ⇌ 4-hydroxy-tetrahydrodipicolinate + H2O + H+ | cytosol | - | 439846.4.3033.peg or 439846.4.4022.peg | -
4-hydroxy-tetrahydrodipicolinate reductase | 4-hydroxy-tetrahydrodipicolinate + H+ + NADH ⇌ H2O + NAD+ + 2,3,4,5-Tetrahydrodipicolinate | cytosol | - | 439846.4.548.peg | -
tetrahydrodipicolinate succinylase | H2O + Succinyl-CoA + 2,3,4,5-Tetrahydrodipicolinate → CoA + N-Succinyl-2-L-amino-6-oxoheptanedioate | cytosol | 2.3.1.117 | 439846.4.708.peg | -
N-acetyl-L,L-diaminopimelate deacetylase | H2O + N6-Acetyl-LL-2,6-diaminoheptanedioate ⇌ LL-2,6-Diaminoheptanedioate + Acetate | cytosol | 3.5.1.47 | 439846.4.4445_17.peg | -
diaminopimelate epimerase | LL-2,6-Diaminoheptanedioate ⇌ meso-2,6-Diaminoheptanedioate | cytosol | 5.1.1.7 | SESPA_RS26930 or WP_001160671.1 | -
diaminopimelate decarboxylase | meso-2,6-Diaminoheptanedioate + H+ → CO2 + L-lysine | cytosol | 4.1.1.20 | 439846.4.2739_21.peg or 439846.4.2904_21.peg | -
HMR 6975 | S-Adenosyl-L-methionine + Peptidyl-L-lysine → Protein N6-Methyl-L-Lysine + S-Adenosyl-L-homocysteine | cytosol | 2.1.1.43 | SESPA_RS19490 | -
S-Adenosyl-L-Methionine:Cytochrome-C-L-Lysine N6-Methyltransferase | Protein N6-Methyl-L-Lysine + S-Adenosyl-L-methionine → Protein N6,N6-dimethyl-L-lysine + S-Adenosyl-L-homocysteine | cytosol | 2.1.1.43 | SESPA_RS19490 | -
succinyl-diaminopimelate desuccinylase | H2O + N-Succinyl-LL-2,6-diaminoheptanedioate → LL-2,6-Diaminoheptanedioate + Succinate | cytosol | 3.5.1.18 | 439846.4.3027.peg | -

Subsystem: Lysine metabolism